Weissella_confusa_MAG_01_testmultiplegenomes (TheMEMOLab/SalmonMicrobialGenomeAtlas_SMGA): NAD metabolism
Organism: Weissella confusa
10 reactions and 5 genes.

1. NAD Kinase (NADK), EC 2.7.1.23
   ATP + NAD+ -> ADP + H+ + NADP+  (cytosol)

2. NAD Nucleosidase (NADN), EC 3.2.2.5, 3.2.2.6, 3.5.1.-
   H2O + NAD+ -> ADPribose + H+ + Nicotinamide  (cytosol)

3. nicotinamidase (NNAM), EC 3.5.1.19
   H2O + Nicotinamide -> Nicotinate + Ammonium  (cytosol)
   Genes: Weissella_confusa_MAG_01__testmultiplegenomes.RAST.CDS.1225

4. nicotinic acid mononucleotide pyrophosphorylase (NAMNPP), EC 6.3.4.21
   ATP + H2O + Nicotinate + 5-Phospho-alpha-D-ribose 1-diphosphate -> ADP + Nicotinate D-ribonucleotide + phosphate + Diphosphate  (cytosol)
   Genes: Weissella_confusa_MAG_01__testmultiplegenomes.RAST.CDS.1290

5. Nicotinate-Nucleotide Adenylyltransferase (NNATr), EC 2.7.7.1, 2.7.7.18
   ATP + H+ + Nicotinate D-ribonucleotide -> Deamino-NAD+ + Diphosphate  (cytosol)
   Genes: Weissella_confusa_MAG_01__testmultiplegenomes.RAST.CDS.441

6. NAD synthase (nh3) (NADS1), EC 6.3.1.5, 6.3.5.1
   ATP + Deamino-NAD+ + Ammonium -> AMP + H+ + NAD+ + Diphosphate  (cytosol)
   Genes: Weissella_confusa_MAG_01__testmultiplegenomes.RAST.CDS.1291

7. Nicotinate-nucleotide dimethylbenzimidazole phosphoribosyltransferase (NNDMBRT), EC 2.4.2.21
   5,6-Dimethylbenzimidazole + Nicotinate D-ribonucleotide -> N1-(5-Phospho-alpha-D-ribosyl)-5,6-dimethylbenzimidazole + H+ + Nicotinate  (cytosol)

8. NAPRTase (NAPRT), EC 2.4.2.11
   H+ + Nicotinate + 5-Phospho-alpha-D-ribose 1-diphosphate -> Nicotinate D-ribonucleotide + Diphosphate  (cytosol)
   Genes: Weissella_confusa_MAG_01__testmultiplegenomes.RAST.CDS.1290

9. Nicotinate D-Ribonucleotide Phosphohydrolase (NT5C), EC 3.1.3.-, 3.1.3.5
   H2O + Nicotinate D-ribonucleotide -> Nicotinate D-ribonucleoside + phosphate  (cytosol)
   Genes: Weissella_confusa_MAG_01__testmultiplegenomes.RAST.CDS.1260

10. Nicotinamide-Nucleotide Adenylyltransferase (NMNATr)
   ATP + H+ + NMN <-> NAD+ + Diphosphate  (cytosol)
   Genes: Weissella_confusa_MAG_01__testmultiplegenomes.RAST.CDS.441